One subsystem of 292.416 (emmamglass/ProbioticsAndWomensHealth), a genome-scale metabolic model of Burkholderia cepacia: 31 reactions and 101 genes.
The model file names no subsystems; reactions are grouped by the subsystem or pathway that their identifiers have in BiGG, VMH, KEGG or MetaCyc, so a group may be only a fragment of its pathway.
Gene identifiers with a prefix, such as bcep:APZ15_22225, appear to be sequence matches in KEGG and can belong to other species.

reaction | equation | compartment | EC | gene rule | PMID
Ethanol:Cytochrome C Oxidoreductase | Ethanol + Pyrroloquinoline-quinone -> Acetaldehyde + PQQH2 | cytosol | 1.1.2.8 | bcep:APZ15_22225 or dge:Dgeo_1149 or pseh:XF36_14225 | -
Aldehyde Dehydrogenase, Putative (Aldh) | H2O + NAD + Acetaldehyde <-> NADH + Acetate + 2 H+ | cytosol | 1.2.1.3, 1.2.1.5 | sld:T261_0279 or bcep:APZ15_27040 or atf:Ach5_49760 or bcep:APZ15_22865 or bcep:APZ15_34880 or bcep:APZ15_23675 or bcep:APZ15_33755 or bxe:Bxe_A0172 or bcep:APZ15_13655 or bcep:APZ15_17385 | -
Aldehyde Dehydrogenase, Putative / Antiquitin, Putative | H2O + NADP + Acetaldehyde <-> NADPH + Acetate + 2 H+ | cytosol | 1.2.1.3, 1.2.1.4, 1.2.1.5 | bcep:APZ15_04605 | -
Acetyl-Coa Synthetase | ATP + CoA + Acetate -> PPi + AMP + Acetyl-CoA + H+ | cytosol | 6.2.1.1 | bcep:APZ15_16275 or lok:Loa_02491 or pcon:B0A89_14370 or bcep:APZ15_22245 or bcep:APZ15_33075 or bcep:APZ15_10295 or aoz:HUE56_26935 or bcep:APZ15_28140 | -
DIHYDLIPACETRANS-RXN | Acetyl-CoA + Dihydrolipoamide <-> S-Acetyldihydrolipoamide + CoA | cytosol | 2.3.1.12 | bcep:APZ15_15920 or nou:Natoc_0874 or hdi:HDIA_3955 or dca:Desca_0775 or vmo:VMUT_1161 or bcep:APZ15_14140 | -
2-(alpha-Hydroxyethyl)thiamine diphosphate:lipoamide | Lipoamide + 2-Hydroxyethyl-ThPP <-> TPP + S-Acetyldihydrolipoamide | cytosol | 1.2.4.1 | bcep:APZ15_29220 or bcep:APZ15_29230 or bcep:APZ15_15925 or bcep:APZ15_26395 or ppd:Ppro_1027 | -
pyruvate dehydrogenase E1 component alpha subunit | Pyruvate + TPP + H+ -> CO2 + 2-Hydroxyethyl-ThPP | cytosol | 1.2.4.1, 2.2.1.6, 4.1.1.1 | bur:Bcep18194_A5591 or bcep:APZ15_29220 or bcep:APZ15_20345 or rub:GBA63_11955 or bcep:APZ15_29230 or bcep:APZ15_20905 or bcep:APZ15_15925 or bcep:APZ15_26395 or bcep:APZ15_16660 or bcep:APZ15_29500 or ppd:Ppro_1027 or bcep:APZ15_04625 | -
Acetate--Coa Ligase (Adp-Forming) | ATP + CoA + Acetate <-> ADP + Phosphate + Acetyl-CoA | cytosol | 6.2.1.13 | tag:Tagg_0726 | -
ALCOHOL-DEHYDROG-RXN | NAD + Ethanol <-> NADH + H+ + Acetaldehyde | cytosol | 1.1.1.1, 1.1.1.71 | bcep:APZ15_31450 or reh:H16_B1699 or atu:Atu1595 or rpb:RPB_1148 or bur:Bcep18194_B2077 or trb:HB776_05105 or bxe:Bxe_C1266 or bul:BW21_1944 or sca:SCA_2269 or jar:G7057_08870 or bpe:BP0777 or bcn:Bcen_1994 or bgz:XH91_13140 or bcep:APZ15_32720 or ret:RHE_CH00460 or std:SPPN_10495 or rme:Rmet_5102 | -
Enzyme N6-(Dihydrolipoyl)Lysine:Nad+ Oxidoreductase; Dihydrolipoyl Dehydrogenase | Dihydrolipoamide-E + NAD <-> Enzyme N6-(lipoyl)lysine + NADH + H+ | cytosol | 1.8.1.4 | drm:Dred_2832 or bcep:APZ15_15915 or bcep:APZ15_09900 or bcep:APZ15_11385 | -
Aldose 1-epimerase | D-Glucose <-> beta-D-Glucose | cytosol | 5.1.3.3 | bcep:APZ15_34600 or bcep:APZ15_06680 or reh:H16_A2863 or moo:BWL13_00491 | -
Glucokinase | ATP + beta-D-Glucose <-> beta-D-Glucose 6-phosphate + ADP + H+ | cytosol | 2.7.1.1, 2.7.1.2 | bcv:Bcav_1902 or azr:CJ010_12065 or mtim:DIR46_18455 or pnr:AT302_01195 or miu:ABE85_02535 or pmeg:FNZ07_28655 or myl:C3E77_01360 or bur:Bcep18194_A4068 or aza:AZKH_2682 | -
Glucose-6-Phosphate Isomerase | D-glucose-6-phosphate <-> beta-D-Glucose 6-phosphate | cytosol | 5.1.3.15, 5.3.1.9 | xcz:EBN15_19915 or vei:Veis_4222 or splb:SFPGR_17730 or bcep:APZ15_14530 | -
Glucose-6-Phosphate Isomerase | beta-D-Glucose 6-phosphate <-> D-fructose-6-phosphate | cytosol | 5.3.1.9 | vei:Veis_4222 or bcep:APZ15_14530 | -
Phosphoglucomutase | Glucose-1-phosphate <-> D-glucose-6-phosphate | cytosol | 5.4.2.2, 5.4.2.5 | bcep:APZ15_08165 or salx:SALLE_v1c03860 | -
(S)-Lactate:NAD+ oxidoreductase | NAD + L-Lactate <-> NADH + Pyruvate + H+ | cytosol | 1.1.1.27 | bpar:BN117_4125 | -
ATP:pyruvate 2-O-phosphotransferase | ADP + Phosphoenolpyruvate + H+ <-> ATP + Pyruvate | cytosol | 2.7.1.40 | bcep:APZ15_01035 | -
Alpha-D-Glucose-1-Phosphate Phosphohydrolase | H2O + Glucose-1-phosphate -> Phosphate + ALPHA-D-GLUCOSE | cytosol | 3.1.3.10 | bhu:bhn_I1009 | -
ATP:alpha-D-glucose 6-phosphotransferase | ATP + ALPHA-D-GLUCOSE <-> 6-O-phosphonato-alpha-D-glucopyranose + ADP + H+ | cytosol | 2.7.1.1, 2.7.1.2 | bcv:Bcav_1902 or azr:CJ010_12065 or mtim:DIR46_18455 or pnr:AT302_01195 or miu:ABE85_02535 or pmeg:FNZ07_28655 or myl:C3E77_01360 or bur:Bcep18194_A4068 or aza:AZKH_2682 | -
RXN-6182 | 6-O-phosphonato-alpha-D-glucopyranose <-> 6-O-phosphonato-beta-D-fructofuranose | cytosol | 5.3.1.9 | vei:Veis_4222 or bcep:APZ15_14530 | -
6-phosphofructokinase | ATP + 6-O-phosphonato-beta-D-fructofuranose <-> ADP + H+ + 1,6-di-O-phosphonato-beta-D-fructofuranose | cytosol | 2.7.1.11 | bmj:BMULJ_05650 | -
1,6-Diphosphofructose aldolase | 1,6-di-O-phosphonato-beta-D-fructofuranose <-> Glycerone-phosphate + Glyceraldehyde3-phosphate | cytosol | 4.1.2.13 | bcep:APZ15_01030 or dvm:DvMF_1751 | -
Triosephosphate Isomerase | Glyceraldehyde3-phosphate <-> Glycerone-phosphate | cytosol | 5.3.1.1 | bcep:APZ15_16595 | -
D-glyceraldehyde 3-phosphate:NADP+ oxidoreductase | H2O + NADP + Glyceraldehyde3-phosphate <-> NADPH + 2 H+ + 3-Phosphoglycerate | cytosol | 1.2.1.9 | pfl:PFL_3808 or ttr:Tter_1239 or bcep:APZ15_27260 | -
2-Phospho-D-glycerate 2,3-phosphomutase | 3-Phosphoglycerate <-> 2-Phospho-D-glycerate | cytosol | 5.4.2.1, 5.4.2.11, 5.4.2.12 | bcep:APZ15_07000 or gem:GM21_2331 or bcep:APZ15_02165 | -
14-3-2-protein | 2-Phospho-D-glycerate <-> H2O + Phosphoenolpyruvate | cytosol | 4.2.1.11 | bur:Bcep18194_A5413 or pfla:Pflav_081640 | -
Gtp:Oxaloacetate Carboxy-Lyase (Adding Gtp;Phosphoenolpyruvate-Forming) | Oxaloacetate + GTP <-> CO2 + GDP + Phosphoenolpyruvate | cytosol | 4.1.1.32 | bcep:APZ15_31380 | -
3-PGK | ATP + 3-Phosphoglycerate <-> ADP + 1,3-Bisphospho-D-glycerate | cytosol | 2.7.2.3 | bur:Bcep18194_A5959 | -
3-phosphoglyceraldehyde dehydrogenase | NAD + Phosphate + Glyceraldehyde3-phosphate <-> 1,3-Bisphospho-D-glycerate + NADH + H+ | cytosol | 1.2.1.12, 1.2.1.59 | bcj:BCAL3388 or xyk:GT347_12830 | -
D-fructose 1,6-diphosphatase | H2O + 1,6-di-O-phosphonato-beta-D-fructofuranose <-> Phosphate + 6-O-phosphonato-beta-D-fructofuranose | cytosol | 3.1.3.11 | bcj:BCAL2994 | -
Itp:Oxaloacetate Carboxy-Lyase (Adding Itp; Phosphoenolpyruvate-Forming) | Oxaloacetate + ITP -> CO2 + Phosphoenolpyruvate + IDP | cytosol | 4.1.1.32 | bcep:APZ15_31380 | -

Genes: bcep:APZ15_22225, dge:Dgeo_1149, pseh:XF36_14225, drm:Dred_2832, bcep:APZ15_15915, bcep:APZ15_09900, bcep:APZ15_11385, bcep:APZ15_34600, bcep:APZ15_06680, reh:H16_A2863, moo:BWL13_00491, bcep:APZ15_16595, bcep:APZ15_15920, nou:Natoc_0874, hdi:HDIA_3955, dca:Desca_0775, vmo:VMUT_1161, bcep:APZ15_14140, sld:T261_0279, bcep:APZ15_27040, atf:Ach5_49760, bcep:APZ15_22865, bcep:APZ15_34880, bcep:APZ15_23675, bcep:APZ15_33755, bxe:Bxe_A0172, bcep:APZ15_13655, bcep:APZ15_17385, bcep:APZ15_31450, reh:H16_B1699, atu:Atu1595, rpb:RPB_1148, bur:Bcep18194_B2077, trb:HB776_05105, bxe:Bxe_C1266, bul:BW21_1944, sca:SCA_2269, jar:G7057_08870, bpe:BP0777, bcn:Bcen_1994, bgz:XH91_13140, bcep:APZ15_32720, ret:RHE_CH00460, std:SPPN_10495, rme:Rmet_5102, bur:Bcep18194_A5413, pfla:Pflav_081640, bcep:APZ15_01030, dvm:DvMF_1751, bcv:Bcav_1902, azr:CJ010_12065, mtim:DIR46_18455, pnr:AT302_01195, miu:ABE85_02535, pmeg:FNZ07_28655, myl:C3E77_01360, bur:Bcep18194_A4068, aza:AZKH_2682, bcep:APZ15_04605, xcz:EBN15_19915, vei:Veis_4222, splb:SFPGR_17730, bcep:APZ15_14530, bur:Bcep18194_A5591, bcep:APZ15_29220, bcep:APZ15_20345, rub:GBA63_11955, bcep:APZ15_29230, bcep:APZ15_20905, bcep:APZ15_15925, bcep:APZ15_26395, bcep:APZ15_16660, bcep:APZ15_29500, ppd:Ppro_1027, bcep:APZ15_04625, bcep:APZ15_08165, salx:SALLE_v1c03860, bcep:APZ15_16275, lok:Loa_02491, pcon:B0A89_14370, bcep:APZ15_22245, bcep:APZ15_33075, bcep:APZ15_10295, aoz:HUE56_26935, bcep:APZ15_28140, bpar:BN117_4125, pfl:PFL_3808, ttr:Tter_1239, bcep:APZ15_27260, bcep:APZ15_07000, gem:GM21_2331, bcep:APZ15_02165, bhu:bhn_I1009, bmj:BMULJ_05650, bcep:APZ15_31380, bcj:BCAL3388, xyk:GT347_12830, tag:Tagg_0726, bcj:BCAL2994, bur:Bcep18194_A5959, bcep:APZ15_01035

Subsystem: Glycolysis / Gluconeogenesis